Carbon metabolism - Actinomyces capricornis
KEGG pathway acap01200
Organism: Actinomyces capricornis (Prokaryotes > Bacteria > Actinomycetota > Actinomyces)
Derived from the reference map by orthology, which does not show that the pathway is active here.
Class: Pathway map

Carbon metabolism is the most basic aspect of life. This map presents an overall view of central carbon metabolism, where the number of carbons is shown for each compound denoted by a circle, excluding a cofactor (CoA, CoM, THF, or THMPT) that is replaced by an asterisk. The map contains carbon utilization pathways of glycolysis (map00010), pentose phosphate pathway (map00030), and citrate cycle (map00020), and six known carbon fixation pathways (map00710 and map00720) as well as some pathways of methane metabolism (map00680). The six carbon fixation pathways are: (1) reductive pentose phosphate cycle (Calvin cycle) in plants and cyanobacteria that perform oxygenic photosynthesis, (2) reductive citrate cycle in photosynthetic green sulfur bacteria and some chemolithoautotrophs, (3) 3-hydroxypropionate bi-cycle in photosynthetic green nonsulfur bacteria, two variants of 4-hydroxybutyrate pathways in Crenarchaeota called (4) hydroxypropionate-hydroxybutyrate cycle and (5) dicarboxylate-hydroxybutyrate cycle, and (6) reductive acetyl-CoA pathway in methanogenic bacteria.

## Pentose phosphate pathway (Pentose phosphate cycle) (module M00004, complete in this genome)
(1) beta-D-Glucose 6-phosphate => D-Glucono-1,5-lactone 6-phosphate. beta-D-Glucose 6-phosphate + NADP+ <=> D-Glucono-1,5-lactone 6-phosphate + NADPH + H+ (R02736, EC 1.1.1.363, 1.1.1.49). Catalysed by glucose-6-phosphate 1-dehydrogenase: zwf (MANAM107_25160). Alternatively: beta-D-Glucose 6-phosphate + NAD+ <=> D-Glucono-1,5-lactone 6-phosphate + NADH + H+ (R10907, EC 1.1.1.363). Catalysed by glucose-6-phosphate 1-dehydrogenase: zwf.
(2) D-Glucono-1,5-lactone 6-phosphate => 6-Phospho-D-gluconate. D-Glucono-1,5-lactone 6-phosphate + H2O <=> 6-Phospho-D-gluconate (R02035, EC 3.1.1.31). Catalysed by 6-phosphogluconolactonase: MANAM107_25140.
(3) 6-Phospho-D-gluconate => D-Ribulose 5-phosphate. 6-Phospho-D-gluconate + NADP+ <=> D-Ribulose 5-phosphate + CO2 + NADPH + H+ (R01528, EC 1.1.1.44). Catalysed by 6-phosphogluconate dehydrogenase: MANAM107_25170. Alternatively: 6-Phospho-D-gluconate + NAD+ <=> D-Ribulose 5-phosphate + CO2 + NADH + H+ (R10221, EC 1.1.1.343). Catalysed by 6-phosphogluconate dehydrogenase: MANAM107_25170.
(4) D-Ribulose 5-phosphate <=> D-Xylulose 5-phosphate (R01529, EC 5.1.3.1). Catalysed by ribulose-phosphate 3-epimerase: rpe (MANAM107_24150).
(5) From the product of step 3: D-Ribulose 5-phosphate <=> D-Ribose 5-phosphate. D-Ribose 5-phosphate <=> D-Ribulose 5-phosphate (R01056, EC 5.3.1.6). Catalysed by ribose 5-phosphate isomerase B: MANAM107_02690, derI1 (MANAM107_15870).
(6) D-Ribose 5-phosphate + D-Xylulose 5-phosphate <=> Sedoheptulose 7-phosphate + D-Glyceraldehyde 3-phosphate. Sedoheptulose 7-phosphate + D-Glyceraldehyde 3-phosphate <=> D-Ribose 5-phosphate + D-Xylulose 5-phosphate (R01641, EC 2.2.1.1). Catalysed by transketolase: MANAM107_11640, tklB (MANAM107_11650), MANAM107_16110.
(7) Sedoheptulose 7-phosphate + D-Glyceraldehyde 3-phosphate <=> D-Erythrose 4-phosphate + D-Fructose 6-phosphate (R08575, EC 2.2.1.2). Catalysed by transaldolase: MANAM107_17460.
(8) D-Erythrose 4-phosphate + D-Xylulose 5-phosphate <=> D-Fructose 6-phosphate + D-Glyceraldehyde 3-phosphate. D-Fructose 6-phosphate + D-Glyceraldehyde 3-phosphate <=> D-Erythrose 4-phosphate + D-Xylulose 5-phosphate (R01067, EC 2.2.1.1). Catalysed by transketolase: MANAM107_11640, tklB, MANAM107_16110.
(9) D-Fructose 6-phosphate <=> alpha-D-Glucose 6-phosphate. alpha-D-Glucose 6-phosphate <=> D-Fructose 6-phosphate (R13199, EC 5.3.1.9). Catalysed by glucose-6-phosphate isomerase: gpi (MANAM107_24940).
(10) alpha-D-Glucose 6-phosphate <=> beta-D-Glucose 6-phosphate (R02739, EC 5.3.1.9). Catalysed by glucose-6-phosphate isomerase: gpi.

## Glycolysis (Embden-Meyerhof pathway), glucose => pyruvate (module M00001, complete in this genome)
(1) alpha-D-Glucose => alpha-D-Glucose 6-phosphate. ATP + alpha-D-Glucose <=> ADP + alpha-D-Glucose 6-phosphate (R01786, EC 2.7.1.2). Catalysed by glucokinase: MANAM107_19660, MANAM107_20930. Alternatively: Polyphosphate + alpha-D-Glucose <=> Polyphosphate + alpha-D-Glucose 6-phosphate (R02189, EC 2.7.1.63). Catalysed by polyphosphate glucokinase: MANAM107_16970, ppgK (MANAM107_25780).
(2) alpha-D-Glucose 6-phosphate <=> D-Fructose 6-phosphate. Reaction R13199 (gpi), as in step 9 of module M00004.
(3) D-Fructose 6-phosphate => D-Fructose 1,6-bisphosphate. ATP + D-Fructose 6-phosphate <=> ADP + D-Fructose 1,6-bisphosphate (R00756, EC 2.7.1.11). Catalysed by 6-phosphofructokinase 1: MANAM107_03610; ATP-dependent phosphofructokinase / diphosphate-dependent phosphofructokinase: pfkA (MANAM107_25400).
(4) D-Fructose 1,6-bisphosphate <=> Glycerone phosphate + D-Glyceraldehyde 3-phosphate (R01068, EC 4.1.2.13). Catalysed by fructose-bisphosphate aldolase, class I: MANAM107_12540; fructose-bisphosphate aldolase, class II: fbaA (MANAM107_04290), fba (MANAM107_14560).
(5) Glycerone phosphate <=> D-Glyceraldehyde 3-phosphate. D-Glyceraldehyde 3-phosphate <=> Glycerone phosphate (R01015, EC 5.3.1.1). Catalysed by triosephosphate isomerase (TIM): tpiA (MANAM107_24800).
(6) D-Glyceraldehyde 3-phosphate <=> 3-Phospho-D-glyceroyl phosphate. D-Glyceraldehyde 3-phosphate + Orthophosphate + NAD+ <=> 3-Phospho-D-glyceroyl phosphate + NADH + H+ (R01061, EC 1.2.1.12). Catalysed by glyceraldehyde 3-phosphate dehydrogenase (phosphorylating): gapA (MANAM107_17370), MANAM107_24780.
(7) 3-Phospho-D-glyceroyl phosphate <=> 3-Phospho-D-glycerate. ATP + 3-Phospho-D-glycerate <=> ADP + 3-Phospho-D-glyceroyl phosphate (R01512, EC 2.7.2.3). Catalysed by phosphoglycerate kinase: pgk (MANAM107_24790).
(8) 3-Phospho-D-glycerate <=> 2-Phospho-D-glycerate. 2-Phospho-D-glycerate <=> 3-Phospho-D-glycerate (R01518, EC 5.4.2.11). Catalysed by 2,3-bisphosphoglycerate-dependent phosphoglycerate mutase: gpmA (MANAM107_13730).
(9) 2-Phospho-D-glycerate <=> Phosphoenolpyruvate. 2-Phospho-D-glycerate <=> Phosphoenolpyruvate + H2O (R00658, EC 4.2.1.11). Catalysed by enolase 1/2/3: eno (MANAM107_07550).
(10) Phosphoenolpyruvate => Pyruvate. ATP + Pyruvate <=> ADP + Phosphoenolpyruvate (R00200, EC 2.7.1.40). Catalysed by pyruvate kinase: MANAM107_22900.

## Citrate cycle (TCA cycle, Krebs cycle) (module M00009, complete in this genome)
(1) Acetyl-CoA + Oxaloacetate <=> Citrate. Citrate + CoA <=> Acetyl-CoA + H2O + Oxaloacetate (R00351, EC 2.3.3.1). Catalysed by citrate synthase: MANAM107_06330.
(2) Citrate => Isocitrate. Citrate <=> cis-Aconitate + H2O (R01325, EC 4.2.1.3). Catalysed by aconitate hydratase: MANAM107_22440. Then: Isocitrate <=> cis-Aconitate + H2O (R01900, EC 4.2.1.3). Catalysed by aconitate hydratase: MANAM107_22440. Alternatively: Citrate <=> Isocitrate (R01324, EC 4.2.1.3). Catalysed by aconitate hydratase: MANAM107_22440.
(3) Isocitrate => 2-Oxoglutarate. Isocitrate + NADP+ <=> Oxalosuccinate + NADPH + H+ (R01899, EC 1.1.1.42). Catalysed by isocitrate dehydrogenase: MANAM107_04270. Then: Oxalosuccinate <=> 2-Oxoglutarate + CO2 (R00268, EC 1.1.1.42). Catalysed by isocitrate dehydrogenase: MANAM107_04270. Alternatively: Isocitrate + NADP+ <=> 2-Oxoglutarate + CO2 + NADPH + H+ (R00267, EC 1.1.1.42). Catalysed by isocitrate dehydrogenase: MANAM107_04270.
(4) 2-Oxoglutarate + Enzyme N6-(lipoyl)lysine => [Dihydrolipoyllysine-residue succinyltransferase] S-succinyldihydrolipoyllysine. 2-Oxoglutarate + Thiamin diphosphate <=> 3-Carboxy-1-hydroxypropyl-ThPP + CO2 (R00621, EC 1.2.4.2). Catalysed by multifunctional 2-oxoglutarate metabolism enzyme: kgd (MANAM107_04180). Then: 3-Carboxy-1-hydroxypropyl-ThPP + Enzyme N6-(lipoyl)lysine <=> [Dihydrolipoyllysine-residue succinyltransferase] S-succinyldihydrolipoyllysine + Thiamin diphosphate (R03316, EC 1.2.4.2). Catalysed by multifunctional 2-oxoglutarate metabolism enzyme: kgd. Alternatively: 2-Oxoglutarate + Enzyme N6-(lipoyl)lysine <=> [Dihydrolipoyllysine-residue succinyltransferase] S-succinyldihydrolipoyllysine + CO2 (R01700, EC 1.2.4.2). Catalysed by multifunctional 2-oxoglutarate metabolism enzyme: kgd.
(5) [Dihydrolipoyllysine-residue succinyltransferase] S-succinyldihydrolipoyllysine => Succinyl-CoA + Enzyme N6-(dihydrolipoyl)lysine. Succinyl-CoA + Enzyme N6-(dihydrolipoyl)lysine <=> CoA + [Dihydrolipoyllysine-residue succinyltransferase] S-succinyldihydrolipoyllysine (R02570, EC 2.3.1.61). Catalysed by multifunctional 2-oxoglutarate metabolism enzyme: kgd.
(6) Enzyme N6-(dihydrolipoyl)lysine => Enzyme N6-(lipoyl)lysine. Enzyme N6-(dihydrolipoyl)lysine + NAD+ <=> Enzyme N6-(lipoyl)lysine + NADH + H+ (R07618, EC 1.8.1.4). Catalysed by dihydrolipoyl dehydrogenase: pdhD (MANAM107_24650).
(7) Succinyl-CoA <=> Succinate. ATP + Succinate + CoA <=> ADP + Orthophosphate + Succinyl-CoA (R00405, EC 6.2.1.5). Catalysed by succinyl-CoA synthetase alpha subunit: MANAM107_03540; succinyl-CoA synthetase beta subunit: sucC (MANAM107_03550).
(8) Succinate <=> Fumarate. Quinone + Succinate <=> Hydroquinone + Fumarate (R02164, EC 1.3.5.1). Catalysed by succinate dehydrogenase flavoprotein subunit: sdhA_1 (MANAM107_06270), sdhA_2 (MANAM107_17140); succinate dehydrogenase iron-sulfur subunit: MANAM107_06280, MANAM107_17150; succinate dehydrogenase cytochrome b subunit: MANAM107_06260, MANAM107_17130.
(9) Fumarate <=> (S)-Malate. (S)-Malate <=> Fumarate + H2O (R01082, EC 4.2.1.2). Catalysed by fumarate hydratase, class II: fumC (MANAM107_18790).
(10) (S)-Malate <=> Oxaloacetate. (S)-Malate + NAD+ <=> Oxaloacetate + NADH + H+ (R00342, EC 1.1.1.37). Catalysed by malate dehydrogenase: mdh (MANAM107_03440).

## Glycine cleavage system (module M00621, complete in this genome)
(1) Glycine + Lipoylprotein <=> [Protein]-S8-aminomethyldihydrolipoyllysine + CO2 (R03425, EC 1.4.4.2). Catalysed by glycine cleavage system P protein (glycine dehydrogenase): gcvP (MANAM107_20230).
(2) [Protein]-S8-aminomethyldihydrolipoyllysine + Tetrahydrofolate <=> Dihydrolipoylprotein + 5,10-Methylenetetrahydrofolate + Ammonia (R04125, EC 2.1.2.10). Catalysed by glycine cleavage system T protein (aminomethyltransferase): gcvT (MANAM107_20220).
(3) Dihydrolipoylprotein => Lipoylprotein. Dihydrolipoylprotein + NAD+ <=> Lipoylprotein + NADH + H+ (R03815, EC 1.8.1.4). Catalysed by dihydrolipoyl dehydrogenase: pdhD.
(4) From the substrate of step 2: Glycine + Tetrahydrofolate => Ammonia + 5,10-Methylenetetrahydrofolate. Glycine + Tetrahydrofolate + NAD+ <=> 5,10-Methylenetetrahydrofolate + Ammonia + CO2 + NADH + H+ (R01221, EC 1.4.1.27). Catalysed by glycine cleavage system P protein (glycine dehydrogenase): gcvP; dihydrolipoyl dehydrogenase: pdhD; glycine cleavage system T protein (aminomethyltransferase): gcvT; glycine cleavage system H protein: gcvH (MANAM107_20210).

## Serine biosynthesis, glycerate-3P => serine (module M00020, complete in this genome)
(1) 3-Phospho-D-glycerate => 3-Phosphonooxypyruvate. 3-Phospho-D-glycerate + NAD+ <=> 3-Phosphonooxypyruvate + NADH + H+ (R01513, EC 1.1.1.95). Catalysed by D-3-phosphoglycerate dehydrogenase / 2-oxoglutarate reductase: MANAM107_11530.
(2) 3-Phosphonooxypyruvate => O-Phospho-L-serine. O-Phospho-L-serine + 2-Oxoglutarate <=> 3-Phosphonooxypyruvate + L-Glutamate (R04173, EC 2.6.1.52). Catalysed by phosphoserine aminotransferase: serC (MANAM107_11520).
(3) O-Phospho-L-serine => L-Serine. O-Phospho-L-serine + H2O <=> L-Serine + Orthophosphate (R00582, EC 3.1.3.3). Catalysed by phosphoserine phosphatase: serB (MANAM107_21880).

## Cysteine biosynthesis, serine => cysteine (module M00021, complete in this genome)
(1) L-Serine => O-Acetyl-L-serine. L-Serine + Acetyl-CoA <=> O-Acetyl-L-serine + CoA (R00586, EC 2.3.1.30). Catalysed by serine O-acetyltransferase: MANAM107_02660.
(2) O-Acetyl-L-serine + Hydrogen sulfide => L-Cysteine. O-Acetyl-L-serine + Hydrogen sulfide <=> L-Cysteine + Acetate (R00897, EC 2.5.1.47). Catalysed by cysteine synthase: MANAM107_02650.

## Phosphate acetyltransferase-acetate kinase pathway, acetyl-CoA => acetate (module M00579, complete in this genome)
(1) Acetyl-CoA <=> Acetyl phosphate. Acetyl-CoA + Orthophosphate <=> CoA + Acetyl phosphate (R00230, EC 2.3.1.8). Catalysed by phosphate acetyltransferase: pta (MANAM107_17330).
(2) Acetyl phosphate <=> Acetate. ATP + Acetate <=> ADP + Acetyl phosphate (R00315, EC 2.7.2.1). Catalysed by acetate kinase: ack (MANAM107_17320).

## Further reactions
* Acetyl-CoA => Malonyl-CoA. ATP + Acetyl-CoA + HCO3- <=> ADP + Orthophosphate + Malonyl-CoA (R00742, EC 6.4.1.2). Catalysed by acetyl-CoA/propionyl-CoA/long-chain acyl-CoA carboxylase, biotin carboxylase, biotin carboxyl carrier protein: jadJ (MANAM107_24160).
* Propanoyl-CoA => (S)-Methylmalonyl-CoA. ATP + Propanoyl-CoA + HCO3- <=> ADP + Orthophosphate + (S)-Methylmalonyl-CoA (R01859, EC 6.4.1.3). Catalysed by propionyl-CoA carboxylase beta subunit: pccB (MANAM107_24170); acetyl-CoA/propionyl-CoA/long-chain acyl-CoA carboxylase, biotin carboxylase, biotin carboxyl carrier protein: jadJ.
* D-Erythrose 4-phosphate + Glycerone phosphate => Sedoheptulose 1,7-bisphosphate. Sedoheptulose 1,7-bisphosphate <=> Glycerone phosphate + D-Erythrose 4-phosphate (R01829, EC 4.1.2.13). Catalysed by fructose-bisphosphate aldolase, class I: MANAM107_12540; fructose-bisphosphate aldolase, class II: fbaA, fba.
* Pyruvate => Phosphoenolpyruvate. ATP + Pyruvate + Orthophosphate <=> AMP + Phosphoenolpyruvate + Diphosphate (R00206, EC 2.7.9.1). Catalysed by pyruvate, orthophosphate dikinase: MANAM107_15410.
* Hydrogen peroxide => Oxygen. 2 Hydrogen peroxide <=> Oxygen + 2 H2O (R00009, EC 1.11.1.6). Catalysed by catalase: MANAM107_01360.
* Glycine => L-Serine. 5,10-Methylenetetrahydrofolate + Glycine + H2O <=> Tetrahydrofolate + L-Serine (R00945, EC 2.1.2.1). Catalysed by glycine hydroxymethyltransferase: glyA (MANAM107_18030).
* (S)-Malate <=> Pyruvate. (S)-Malate + NAD+ <=> Pyruvate + CO2 + NADH + H+ (R00214, EC 1.1.1.38). Catalysed by malate dehydrogenase (oxaloacetate-decarboxylating): MANAM107_19020.
* Acetate => Acetyl-CoA. ATP + Acetate + CoA <=> AMP + Diphosphate + Acetyl-CoA (R00235, EC 6.2.1.1). Catalysed by acetyl-CoA synthetase: MANAM107_24420.
* Formate + Tetrahydrofolate => 10-Formyltetrahydrofolate. Tetrahydrofolate + Formate + ATP <=> ADP + Orthophosphate + 10-Formyltetrahydrofolate (R00943, EC 6.3.4.3). Catalysed by formate--tetrahydrofolate ligase: fhs (MANAM107_20130).
* 10-Formyltetrahydrofolate => 5,10-Methenyltetrahydrofolate. 5,10-Methenyltetrahydrofolate + H2O <=> 10-Formyltetrahydrofolate + H+ (R01655, EC 3.5.4.9). Catalysed by methylenetetrahydrofolate dehydrogenase (NADP+) / methenyltetrahydrofolate cyclohydrolase: folD (MANAM107_18040).
* 5,10-Methenyltetrahydrofolate => 5,10-Methylenetetrahydrofolate. 5,10-Methylenetetrahydrofolate + NADP+ <=> 5,10-Methenyltetrahydrofolate + NADPH (R01220, EC 1.5.1.5). Catalysed by methylenetetrahydrofolate dehydrogenase (NADP+) / methenyltetrahydrofolate cyclohydrolase: folD.
* 5,10-Methylenetetrahydrofolate => 5-Methyltetrahydrofolate. 5-Methyltetrahydrofolate + NAD+ <=> 5,10-Methylenetetrahydrofolate + NADH + H+ (R07168, EC 1.5.1.54). Catalysed by methylenetetrahydrofolate reductase (NADH): MANAM107_00930.
* 3-Oxopropanoate => Acetyl-CoA. 3-Oxopropanoate + CoA + NAD+ <=> Acetyl-CoA + CO2 + NADH + H+ (R00705, EC 1.2.1.18, 1.2.1.27). Catalysed by malonate-semialdehyde dehydrogenase (acetylating) / methylmalonate-semialdehyde dehydrogenase: mmsA (MANAM107_17550).
* 3-Oxopropanoate => Acetyl-CoA. 3-Oxopropanoate + CoA + NADP+ <=> Acetyl-CoA + CO2 + NADPH + H+ (R00706, EC 1.2.1.18). Catalysed by malonate-semialdehyde dehydrogenase (acetylating) / methylmalonate-semialdehyde dehydrogenase: mmsA.
* 2-Dehydro-3-deoxy-D-gluconate => 2-Dehydro-3-deoxy-6-phospho-D-gluconate. ATP + 2-Dehydro-3-deoxy-D-gluconate <=> ADP + 2-Dehydro-3-deoxy-6-phospho-D-gluconate (R01541, EC 2.7.1.45). Catalysed by 2-dehydro-3-deoxygluconokinase: kdgK (MANAM107_16070).
* D-Ribose 5-phosphate <=> 5-Phospho-alpha-D-ribose 1-diphosphate. ATP + D-Ribose 5-phosphate <=> AMP + 5-Phospho-alpha-D-ribose 1-diphosphate (R01049, EC 2.7.6.1). Catalysed by ribose-phosphate pyrophosphokinase: prs (MANAM107_07650).
* Pyruvate => Acetyl-CoA. Pyruvate + CoA + NAD+ <=> Acetyl-CoA + CO2 + NADH + H+ (R00209, EC 1.2.1.104). Catalysed by pyruvate dehydrogenase E1 component: aceE (MANAM107_25890); dihydrolipoyl dehydrogenase: pdhD; pyruvate dehydrogenase E2 component (dihydrolipoyllysine-residue acetyltransferase): MANAM107_24640.
* 2-Oxoglutarate => Succinyl-CoA. 2-Oxoglutarate + CoA + NAD+ <=> Succinyl-CoA + CO2 + NADH + H+ (R08549, EC 1.2.1.105). Catalysed by dihydrolipoyl dehydrogenase: pdhD; multifunctional 2-oxoglutarate metabolism enzyme: kgd.
* alpha-D-Glucose 6-phosphate <=> beta-D-Fructose 6-phosphate (R02740, EC 5.3.1.9). Catalysed by glucose-6-phosphate isomerase: gpi.
* L-Serine => Ammonia + Pyruvate. L-Serine <=> Pyruvate + Ammonia (R00220, EC 4.3.1.17, 4.3.1.19). Catalysed by L-serine dehydratase: sdaA (MANAM107_10110); threonine dehydratase: ilvA (MANAM107_07250), MANAM107_15350.
* Ammonia => Carbamoyl phosphate. ATP + Ammonia + HCO3- <=> ADP + Carbamoyl phosphate + H2O (R00150, EC 2.7.2.2). Catalysed by carbamate kinase: MANAM107_11590, MANAM107_24100.
* D-Gluconic acid => 6-Phospho-D-gluconate. ATP + D-Gluconic acid <=> ADP + 6-Phospho-D-gluconate (R01737, EC 2.7.1.12). Catalysed by gluconokinase: aroK (MANAM107_12050).

## Modules complete in this genome
* Serine biosynthesis, glycerate-3P => serine (M00020)
* Cysteine biosynthesis, serine => cysteine (M00021)
* Citrate cycle, first carbon oxidation, oxaloacetate => 2-oxoglutarate (M00010)
* Citrate cycle, second carbon oxidation, 2-oxoglutarate => oxaloacetate (M00011)
* Glycolysis, core module involving three-carbon compounds (M00002)
* Pentose phosphate pathway (Pentose phosphate cycle) (M00004)
* PRPP biosynthesis, ribose-5P => PRPP (M00005)
* Pentose phosphate pathway, oxidative phase, glucose-6P => ribulose-5P (M00006)
* Glycolysis (Embden-Meyerhof pathway), glucose => pyruvate (M00001)
* Pentose phosphate pathway, non-oxidative phase, fructose-6P => ribose-5P (M00007)
* Citrate cycle (TCA cycle, Krebs cycle) (M00009)
* Glycine cleavage system (M00621)
* Phosphate acetyltransferase-acetate kinase pathway, acetyl-CoA => acetate (M00579)
* Pyruvate oxidation, pyruvate => acetyl-CoA (M00307)
